Fatty acid elongation in Saccharomyces cerevisiae S288C
Subsystem of Results_151012_glucose_0.25_iMM904_NADcorrected_1127_FTHFLm_YPD (tlawrence3/Tasmanian-Devil), a genome-scale metabolic model of Saccharomyces cerevisiae S288C. It holds 6 reactions and 4 genes.
The model file names no subsystems; reactions are grouped by the subsystem or pathway that their identifiers have in BiGG, VMH, KEGG or MetaCyc, so a group may be only a fragment of its pathway.

- Acetyl_CoA + 9 H + 3 Malonyl_CoA + 6 Nicotinamide adenine dinucleotide phosphate reduced => 3 CO2 + 3 Coenzyme_A + 3 H2O + 6 NADP+ + Octanoyl CoA n C80CoA in the cytosol. Fatty acyl CoA synthase  n C80CoA   lumped reaction (EC 2.3.1.86), encoded by ACB1 [YGR037C] and ACC1 [YNR016C] and (FAS1 [YKL182W] and FAS2 [YPL231W]).
- 3 H + Malonyl_CoA + 2 Nicotinamide adenine dinucleotide phosphate reduced + Octanoyl CoA n C80CoA => CO2 + Coenzyme_A + Decanoyl CoA n C100CoA + H2O + 2 NADP+ in the cytosol. Fatty acyl CoA synthase  n C100CoA (EC 2.3.1.86), encoded by ACB1 [YGR037C] and ACC1 [YNR016C] and (FAS1 [YKL182W] and FAS2 [YPL231W]).
- Decanoyl CoA n C100CoA + 3 H + Malonyl_CoA + 2 Nicotinamide adenine dinucleotide phosphate reduced => CO2 + Coenzyme_A + Dodecanoyl CoA n C120CoA + H2O + 2 NADP+ in the cytosol. Fatty acyl CoA synthase  n C120CoA (EC 2.3.1.86), encoded by ACB1 [YGR037C] and ACC1 [YNR016C] and (FAS1 [YKL182W] and FAS2 [YPL231W]).
- Dodecanoyl CoA n C120CoA + 3 H + Malonyl_CoA + 2 Nicotinamide adenine dinucleotide phosphate reduced => CO2 + Coenzyme_A + H2O + 2 NADP+ + Tetradecanoyl CoA n C140CoA in the cytosol. Fatty acyl CoA synthase  n C140CoA (EC 2.3.1.86), encoded by ACB1 [YGR037C] and ACC1 [YNR016C] and (FAS1 [YKL182W] and FAS2 [YPL231W]).
- 3 H + Malonyl_CoA + 2 Nicotinamide adenine dinucleotide phosphate reduced + Tetradecanoyl CoA n C140CoA => CO2 + Coenzyme_A + H2O + 2 NADP+ + Palmitoyl CoA n C160CoA in the cytosol. Fatty acyl CoA synthase  n C160CoA (EC 2.3.1.86), encoded by ACB1 [YGR037C] and ACC1 [YNR016C] and (FAS1 [YKL182W] and FAS2 [YPL231W]).
- 3 H + Malonyl_CoA + 2 Nicotinamide adenine dinucleotide phosphate reduced + Palmitoyl CoA n C160CoA => CO2 + Coenzyme_A + H2O + 2 NADP+ + Stearoyl CoA n C180CoA in the cytosol. Fatty acyl CoA synthase  n C180CoA (EC 2.3.1.86), encoded by ACB1 [YGR037C] and ACC1 [YNR016C] and (FAS1 [YKL182W] and FAS2 [YPL231W]).